One subsystem of Automatically generated from KEGG database (eljungqvist/eciGEL), a genome-scale metabolic model of an organism or community that the file does not name: 26 reactions and 16 genes.

1. (S)-Methylmalonate semialdehyde:NAD+ oxidoreductase (CoA-propanoylating), EC 1.2.1.27
   NAD+ + CoA + (S)-Methylmalonate semialdehyde → NADH + CO2 + Propanoyl-CoA  (cytosol)
   Genes: IB49_01755
   Note: Included by getKEGGModelForOrganism (using HMMs)

2. propanoyl-CoA:phosphate propanoyltransferase, EC 2.3.1.8, 2.3.1.222
   Orthophosphate + Propanoyl-CoA → CoA + Propanoyl phosphate  (cytosol)
   Genes: IB49_09645
   Note: Included by getKEGGModelForOrganism (using HMMs)

3. propanoyl-CoA:phosphate propanoyltransferase (reversible), EC 2.3.1.8, 2.3.1.222
   CoA + Propanoyl phosphate → Orthophosphate + Propanoyl-CoA  (cytosol)
   Genes: IB49_09645
   Note: Included by getKEGGModelForOrganism (using HMMs)

4. propanoyl-CoA:phosphate propanoyltransferase, EC 2.3.1.8, 2.3.1.222
   Orthophosphate + Propanoyl-CoA → CoA + Propanoyl phosphate  (cytosol)
   Genes: IB49_15075
   Note: Included by getKEGGModelForOrganism (using HMMs)

5. propanoyl-CoA:phosphate propanoyltransferase (reversible), EC 2.3.1.8, 2.3.1.222
   CoA + Propanoyl phosphate → Orthophosphate + Propanoyl-CoA  (cytosol)
   Genes: IB49_15075
   Note: Included by getKEGGModelForOrganism (using HMMs)

6. propanoyl-CoA:oxaloacetate C-propanoyltransferase (thioester-hydrolysing, 1-carboxyethyl-forming);, EC 2.3.3.5
   H2O + Oxaloacetate + Propanoyl-CoA → CoA + H+ + 2-Methylcitrate  (cytosol)
   Genes: IB49_05565
   Note: Included by getKEGGModelForOrganism (using HMMs)

7. (2S,3S)-2-hydroxybutane-1,2,3-tricarboxylate hydro-lyase (2-methyl-trans-aconitate forming), EC 4.2.1.117
   2-Methylcitrate → H2O + 2-Methyl-trans-aconitate  (cytosol)
   Genes: IB49_16985
   Note: Included by getKEGGModelForOrganism (using HMMs)

8. (2S,3S)-2-hydroxybutane-1,2,3-tricarboxylate hydro-lyase (2-methyl-trans-aconitate forming) (reversible), EC 4.2.1.117
   H2O + 2-Methyl-trans-aconitate → 2-Methylcitrate  (cytosol)
   Genes: IB49_16985
   Note: Included by getKEGGModelForOrganism (using HMMs)

9. ATP:propanoate phosphotransferase, EC 2.7.2.1, 2.7.2.15
   ADP + Propanoyl phosphate → ATP + Propanoate  (cytosol)
   Genes: IB49_05785
   Note: Included by getKEGGModelForOrganism (using HMMs)

10. glycerone-phosphate phosphate-lyase (methylglyoxal-forming), EC 4.2.3.3
   Glycerone phosphate → Orthophosphate + Methylglyoxal  (cytosol)
   Genes: IB49_02685
   Note: Included by getKEGGModelForOrganism (using HMMs)

11. aldose reductase (methylglyoxal), EC 1.1.1.-
   NADPH + H+ + Methylglyoxal → NADP+ + Hydroxyacetone  (cytosol)
   Genes: IB49_06615
   Note: Included by getKEGGModelForOrganism (using HMMs)

12. (reversible), EC 1.1.1.-
   NADP+ + Hydroxyacetone → NADPH + H+ + Methylglyoxal  (cytosol)
   Genes: IB49_06615
   Note: Included by getKEGGModelForOrganism (using HMMs)

13. 2-hydroxybutyrate:NAD+ oxidoreductase, EC 1.1.1.27
   NAD+ + 2-Hydroxybutanoic acid → NADH + H+ + 2-Oxobutanoate  (cytosol)
   Genes: IB49_12995
   Note: Included by getKEGGModelForOrganism (using HMMs)

14. 2-hydroxybutyrate:NAD+ oxidoreductase (reversible), EC 1.1.1.27
   NADH + H+ + 2-Oxobutanoate → NAD+ + 2-Hydroxybutanoic acid  (cytosol)
   Genes: IB49_12995
   Note: Included by getKEGGModelForOrganism (using HMMs)

15. R10996_EXP_1, EC 1.2.4.4
   Thiamin diphosphate + 2-Oxobutanoate → CO2 + 2-(alpha-Hydroxypropyl)thiamine diphosphate  (cytosol)
   Genes: IB49_08605
   Note: Included by getKEGGModelForOrganism (using HMMs)

16. R10996_EXP_2, EC 1.2.4.4
   Thiamin diphosphate + 2-Oxobutanoate → CO2 + 2-(alpha-Hydroxypropyl)thiamine diphosphate  (cytosol)
   Genes: IB49_08600
   Note: Included by getKEGGModelForOrganism (using HMMs)

17. R10996_EXP_3, EC 1.2.4.4
   Thiamin diphosphate + 2-Oxobutanoate → CO2 + 2-(alpha-Hydroxypropyl)thiamine diphosphate  (cytosol)
   Genes: IB49_03675
   Note: Included by getKEGGModelForOrganism (using HMMs)

18. R10996_EXP_4, EC 1.2.4.4
   Thiamin diphosphate + 2-Oxobutanoate → CO2 + 2-(alpha-Hydroxypropyl)thiamine diphosphate  (cytosol)
   Genes: IB49_03680
   Note: Included by getKEGGModelForOrganism (using HMMs)

19. Propane-1,2-diol:NAD+ oxidoreductase, EC 1.1.1.77
   NAD+ + Propane-1,2-diol → NADH + H+ + (S)-Lactaldehyde  (cytosol)
   Genes: IB49_13915
   Note: Included by getKEGGModelForOrganism (using HMMs)

20. Propane-1,2-diol:NAD+ oxidoreductase (reversible), EC 1.1.1.77
   NADH + H+ + (S)-Lactaldehyde → NAD+ + Propane-1,2-diol  (cytosol)
   Genes: IB49_13915
   Note: Included by getKEGGModelForOrganism (using HMMs)

21. Propane-1,3-diol:NAD+ 1-oxidoreductase, EC 1.1.1.202
   NAD+ + Propane-1-ol → NADH + H+ + Propanal  (cytosol)
   Genes: IB49_13915
   Note: Included by getKEGGModelForOrganism (using HMMs)

22. Propane-1,3-diol:NAD+ 1-oxidoreductase (reversible), EC 1.1.1.202
   NADH + H+ + Propanal → NAD+ + Propane-1-ol  (cytosol)
   Genes: IB49_13915
   Note: Included by getKEGGModelForOrganism (using HMMs)

23. Propane-1,3-diol:NAD+ 1-oxidoreductase, EC 1.1.1.202
   NAD+ + Propane-1-ol → NADH + H+ + Propanal  (cytosol)
   Genes: IB49_02205
   Note: Included by getKEGGModelForOrganism (using HMMs)

24. Propane-1,3-diol:NAD+ 1-oxidoreductase (reversible), EC 1.1.1.202
   NADH + H+ + Propanal → NAD+ + Propane-1-ol  (cytosol)
   Genes: IB49_02205
   Note: Included by getKEGGModelForOrganism (using HMMs)

25. propan-2-ol:NAD+ oxidoreductase, EC 1.1.1.-
   NAD+ + Propan-2-ol → NADH + H+ + Acetone  (cytosol)
   Genes: IB49_08390
   Note: Included by getKEGGModelForOrganism (using HMMs)

26. propan-2-ol:NAD+ oxidoreductase (reversible), EC 1.1.1.-
   NADH + H+ + Acetone → NAD+ + Propan-2-ol  (cytosol)
   Genes: IB49_08390
   Note: Included by getKEGGModelForOrganism (using HMMs)

Subsystem: Propanoate metabolism